gmx (ericamanga/SoybeanSeedModel): Reactions with no subsystem (part 10 of 15)
Organism: an organism or community that the file does not name
2664 reactions and 6118 genes.

- (S)-3-hydroxy-isobutanoyl-CoA + H2O -> H+ + coenzyme A + (S)-3-hydroxy-isobutanoate in the mitochondrion. 3-hydroxyisobutyryl-CoA hydrolase, encoded by GLYMA.16G209300 or GLYMA.03G117300 or GLYMA.18G109900 or GLYMA.08G307800 or GLYMA.14G102600 or GLYMA.17G222800 or GLYMA.16G080900.
- NAD+ + (S)-3-hydroxy-isobutanoate -> H+ + NADH + (S)-methylmalonate-semialdehyde in the mitochondrion. 3-HYDROXYISOBUTYRATE-DEHYDROGENASE-RXN, encoded by GLYMA.15G131200 or GLYMA.09G025100.
- NAD+ + coenzyme A + (S)-methylmalonate-semialdehyde + H2O -> H+ + NADH + propanoyl-CoA + hydrogen carbonate in the mitochondrion. RXN-11213, no gene assigned.
- H+ + hydrogen carbonate <-> CO2 + H2O in the mitochondrion. RXN0-5224, no gene assigned.
- an oxidized electron-transfer flavoprotein + L-proline -> a reduced electron-transfer flavoprotein + (S)-1-pyrroline-5-carboxylate in the mitochondrion. PROLINE-DEHYDROGENASE, no gene assigned.
- 2 H2O + NADP + (S)-1-pyrroline-5-carboxylate -> H+ + L-glutamate + NADPH in the mitochondrion. RXN-7183, encoded by GLYMA.05G029100 or GLYMA.20G086900 or GLYMA.17G097800 or GLYMA.17G097700 or GLYMA.05G029200.
- 2-oxoglutarate + L-Valine <-> 3-methyl-2-oxobutanoate + L-glutamate in the mitochondrion. Valine transaminase, encoded by GLYMA.10G156700 or GLYMA.03G240100.
- NAD+ + coenzyme A + 3-methyl-2-oxobutanoate -> NADH + CO2 + isobutanoyl-CoA in the mitochondrion. 1.2.1.25-RXN, encoded by GLYMA.07G246000 or GLYMA.06G120300 or GLYMA.04G243000 or GLYMA.04G212100 or GLYMA.18G148300 or GLYMA.17G028000.
- H+ + isobutanoyl-CoA + FAD -> FADH2 + methylacrylyl-CoA in the mitochondrion. isobutyryl-CoA dehydrogenase, no gene assigned.
- ATP + L-glutamate + 7,8-dihydropteroate -> H+ + ADP + 7,8-dihydrofolate monoglutamate + phosphate in the mitochondrion. DIHYDROFOLATESYNTH-RXN, encoded by GLYMA.10G065800 or GLYMA.14G160900.
- H+ + 7,8-dihydrofolate monoglutamate + NADPH -> NADP + Tetrahydrofolate in the mitochondrion. DIHYDROFOLATEREDUCT-RXN, encoded by G-7081 [G_7081] or GLYMA.02G211600 or GLYMA.03G004300 or GLYMA.19G121600 or GLYMA.04G010800 or GLYMA.06G010600 or GLYMA.12G041000 or GLYMA.11G115200 or G-7081 [G_7081].
- NAD+ + H2O + L-glutamate -> H+ + NADH + 2-oxoglutarate + ammonium in the mitochondrion. GLUTAMATE-DEHYDROGENASE-RXN, encoded by GLYMA.U016800 or GLYMA.16G041200 or GLYMA.16G153400 or GLYMA.05G066200 or GLYMA.02G072200 or GLYMA.19G111000 or GLYMA.17G148000 or GLYMA.01G204600.
- 2-oxoglutarate + 4-AMINO-BUTYRATE_m -> L-glutamate + succinate semialdehyde in the mitochondrion. GABATRANSAM-RXN, encoded by GLYMA.11G096200 or GLYMA.12G022300 or GLYMA.03G057900.
- ATP + L-glutamate + ammonium -> H+ + ADP + phosphate + L-glutamine in the mitochondrion. GLUTAMINESYN-RXN, encoded by GLYMA.12G109200 or GLYMA.10G060200 or GLYMA.15G102000 or GLYMA.09G173200 or GLYMA.13G210800 or GLYMA.07G104500 or GLYMA.02G244000 or GLYMA.02G127500 or GLYMA.15G186600 or GLYMA.18G041100 or GLYMA.14G213300 or GLYMA.14G213200 or GLYMA.11G215500 or GLYMA.02G243900.
- NAD+ + H2O + succinate semialdehyde -> 2 H+ + NADH + succinate in the mitochondrion. succinate semialdehyde dehydrogenase, encoded by GLYMA.14G019500 or GLYMA.15G263500 or GLYMA.16G028700 or GLYMA.03G052700 or GLYMA.08G163700 or GLYMA.07G059800.
- an ubiquinone + succinate -> an ubiquinol + fumarate in the mitochondrion. SUCCINATE-DEHYDROGENASE-UBIQUINONE-RXN, encoded by GLYMA.16G026500 or GLYMA.04G178200 or GLYMA.07G057500 or GLYMA.04G178000 or GLYMA.17G243600 or GLYMA.16G066200 or GLYMA.20G018300 or GLYMA.06G305600 or GLYMA.12G099000 or GLYMA.14G081700 or GLYMA.11G067800 or GLYMA.06G185100 or GLYMA.01G175600 or GLYMA.02G057400 or GLYMA.04G179700.
- H2O + fumarate -> (S)-malate in the mitochondrion. FUMHYDR-RXN, encoded by GLYMA.11G155200 or GLYMA.02G015800 or GLYMA.10G016200 or GLYMA.02G015700.
- NAD+ + (S)-malate <-> H+ + NADH + Oxaloacetate in the mitochondrion. MALATE-DEH-RXN, encoded by GLYMA.05G026300 or GLYMA.07G113600 or GLYMA.12G159300 or GLYMA.06G231500 or GLYMA.11G043900 or GLYMA.13G104800 or GLYMA.07G185400 or GLYMA.02G005500 or GLYMA.08G063800 or GLYMA.10G006500 or GLYMA.17G100600 or GLYMA.01G197700 or GLYMA.01G197700 or GLYMA.17G100600 or GLYMA.10G006500 or GLYMA.08G063800 or GLYMA.02G005500 or GLYMA.07G185400 or GLYMA.13G104800 or GLYMA.11G043900 or GLYMA.06G231500 or GLYMA.12G159300 or GLYMA.07G113600 or GLYMA.05G026300.
- 2 H+ + 2 an oxidized c-type cytochrome + an ubiquinol -> 4 Pumped-PROTON_m + an ubiquinone + 2 a reduced c-type cytochrome in the mitochondrion. 1.10.2.2-RXN, encoded by GLYMA.02G066400 or GLYMA.16G087200 or GLYMA.08G346200 or GLYMA.05G092000 or GLYMA.07G122200 or GLYMA.18G156500 or GLYMA.15G114600.
- 8 H+ + 4 a reduced c-type cytochrome + OXYGEN-MOLECULE_m -> 4 Pumped-PROTON_m + 4 an oxidized c-type cytochrome + 2 H2O in the mitochondrion. CYTOCHROME-C-OXIDASE-RXN, encoded by GLYMA.05G110100 or GLYMA.02G208900 or GLYMA.17G069400 or GLYMA.13G090900 or GLYMA.17G157000 or GLYMA.14G177100 or GLYMA.11G040300 or GLYMA.15G010900 or GLYMA.08G209700 or GLYMA.07G032800 or GLYMA.04G162500 or GLYMA.03G094400 or GLYMA.09G040100 or GLYMA.15G145300 or GLYMA.12G155300 or GLYMA.13G362900.
- 2 an oxidized c-type cytochrome + L-galactono-1,4-lactone -> 3 H+ + 2 a reduced c-type cytochrome + L-ascorbate in the mitochondrion. L-galactonolactone dehydrogenase, encoded by GLYMA.02G166300 or GLYMA.10G104100.
- H+ + L-ascorbate + hydrogen peroxide -> L-dehydro-ascorbate + 2 H2O in the mitochondrion. Ascorbic acid peroxidase, encoded by GLYMA.U021900 or GLYMA.12G073100.
- 2 glutathione + L-dehydro-ascorbate -> H+ + glutathione disulfide + L-ascorbate in the mitochondrion. 1.8.5.1-RXN, encoded by GLYMA.18G040100 or GLYMA.11G216400 or GLYMA.20G240300 or GLYMA.14G096700 or GLYMA.09G280900 or GLYMA.06G052600 or GLYMA.15G010700 or GLYMA.04G051900 or GLYMA.02G263800 or GLYMA.08G209900 or GLYMA.17G227700 or GLYMA.14G057300 or GLYMA.13G363100 or GLYMA.07G032600 or GLYMA.03G056300 or GLYMA.10G291100.
- 2 H+ + 2 L-ascorbate + hydrogen peroxide -> 2 H2O + 2 monodehydroascorbate radical in the mitochondrion. L-ascorbate peroxidase, encoded by GLYMA.02G209000 or GLYMA.19G103900 or GLYMA.15G180400 or GLYMA.01G162400 or GLYMA.14G177200 or GLYMA.12G073100 or GLYMA.12G032300 or GLYMA.10G072600 or GLYMA.04G248300 or GLYMA.01G164600 or GLYMA.11G107200 or GLYMA.01G164700 or GLYMA.06G114400 or GLYMA.11G078400 or GLYMA.19G051400 or GLYMA.U021900 or GLYMA.11G080900 or GLYMA.06G068200.
- NADPH + 2 monodehydroascorbate radical -> H+ + 2 L-ascorbate + NADP in the mitochondrion. monodehydroascorbate reductase (NADPH), encoded by GLYMA.10G067500 or GLYMA.11G209100.
- 2 monodehydroascorbate radical -> H+ + L-ascorbate + L-dehydro-ascorbate in the mitochondrion. L-ascorbate peroxidase, no gene assigned.
- H+ + glutathione disulfide + NADPH -> 2 glutathione + NADP in the mitochondrion. GLUTATHIONE-REDUCT-NADPH-RXN, encoded by GLYMA.07G250600 or GLYMA.05G163500 or GLYMA.16G155700 or GLYMA.10G032100 or GLYMA.02G142000 or GLYMA.02G074200 or GLYMA.02G141800.
- H+ + H2O + diphosphate <-> 2 Pumped-PROTON_m + 2 phosphate in the mitochondrion. H+_Ppiase, no gene assigned.
- 10 Pumped-PROTON_m + 3 ADP + 3 phosphate -> 7 H+ + 3 H2O + 3 ATP in the mitochondrion. Mitochondrial ATP Synthase, no gene assigned.
- Pumped-PROTON_m -> H+ in the mitochondrion. UCP_mc, no gene assigned.
- an ubiquinone + FADH2 -> H+ + an ubiquinol + FAD in the mitochondrion. FAD, no gene assigned.
- 5 H+ + NADH + an ubiquinone -> NAD+ + 4 Pumped-PROTON_m + an ubiquinol in the mitochondrion. NADH-DEHYDROG-A-RXN, encoded by GLYMA.13G196600 or GLYMA.11G152400 or GLYMA.04G140400 or GLYMA.13G196500 or GLYMA.02G166300 or GLYMA.10G104100 or GLYMA.19G081000 or GLYMA.12G090500 or GLYMA.20G110900 or GLYMA.18G262700 or GLYMA.10G277900 or GLYMA.14G132200 or GLYMA.05G147300 or GLYMA.01G101600 or GLYMA.18G100900 or GLYMA.19G083500 or GLYMA.05G094500 or GLYMA.11G182300 or GLYMA.01G136800 or GLYMA.10G068800 or GLYMA.11G146100 or GLYMA.08G104300 or GLYMA.13G068600 or GLYMA.09G011900 or GLYMA.18G146300 or GLYMA.18G155600 or GLYMA.11G070900 or GLYMA.15G071900 or GLYMA.20G108500 or GLYMA.02G174400 or GLYMA.09G091000 or GLYMA.01G228400 or GLYMA.15G231900 or GLYMA.14G093300 or GLYMA.U008600 or GLYMA.05G134900 or GLYMA.05G106100 or GLYMA.15G187800 or GLYMA.U041500 or GLYMA.10G098500 or GLYMA.15G187600 or GLYMA.14G093400 or GLYMA.15G116500 or GLYMA.U041400 or GLYMA.13G193600 or GLYMA.10G005500 or GLYMA.17G160400 or GLYMA.11G011200 or GLYMA.10G128100 or GLYMA.13G367000 or GLYMA.05G139800 or GLYMA.18G217700 or GLYMA.18G041700 or GLYMA.11G235100 or GLYMA.08G301000 or GLYMA.03G214500 or GLYMA.02G003300 or GLYMA.04G030800 or GLYMA.09G271600 or GLYMA.13G241500 or GLYMA.18G155500 or GLYMA.10G093900 or GLYMA.11G214800 or GLYMA.04G050600 or GLYMA.17G186100 or GLYMA.01G136900 or GLYMA.07G130200 or GLYMA.15G188000 or GLYMA.05G236100 or GLYMA.09G129000 or GLYMA.06G051400 or GLYMA.13G127400 or GLYMA.04G030700 or GLYMA.08G090100 or GLYMA.20G079400 or GLYMA.06G030700 or GLYMA.U040900 or GLYMA.17G185800 or GLYMA.05G204300 or GLYMA.01G172300 or GLYMA.08G011600 or GLYMA.14G103300 or GLYMA.19G211200 or GLYMA.15G006400.
- H+ + NADH + an ubiquinone -> NAD+ + an ubiquinol in the mitochondrion. RXN0-5330, encoded by GLYMA.02G227700 or GLYMA.11G173700 or GLYMA.13G246600 or GLYMA.12G107000 or GLYMA.08G058000 or GLYMA.06G298300 or GLYMA.15G067300 or GLYMA.12G201300 or GLYMA.07G189900 or GLYMA.07G191200 or GLYMA.12G106900 or GLYMA.18G061700 or GLYMA.08G059300 or GLYMA.14G194600 or GLYMA.12G093900 or GLYMA.06G298200 or GLYMA.11G179300 or GLYMA.05G195400 or GLYMA.04G132100 or GLYMA.13G030800 or GLYMA.12G094100 or GLYMA.11G179400 or GLYMA.13G300900 or GLYMA.08G003000.
- H+ + an ubiquinone + NADPH -> an ubiquinol + NADP in the mitochondrion. RXN0-5330, encoded by GLYMA.02G227700 or GLYMA.11G173700 or GLYMA.13G246600 or GLYMA.12G107000 or GLYMA.08G058000 or GLYMA.06G298300 or GLYMA.15G067300 or GLYMA.12G201300 or GLYMA.07G189900 or GLYMA.07G191200 or GLYMA.12G106900 or GLYMA.18G061700 or GLYMA.08G059300 or GLYMA.14G194600 or GLYMA.12G093900 or GLYMA.06G298200 or GLYMA.11G179300 or GLYMA.05G195400 or GLYMA.04G132100 or GLYMA.13G030800 or GLYMA.12G094100 or GLYMA.11G179400 or GLYMA.13G300900 or GLYMA.08G003000.
- NAD+ + 2 H2O + (S)-1-pyrroline-5-carboxylate -> H+ + NADH + L-glutamate in the mitochondrion. RXN-7183, encoded by GLYMA.05G029100 or GLYMA.20G086900 or GLYMA.17G097800 or GLYMA.17G097700 or GLYMA.05G029200.
- H+ + H2O + (S)-1-pyrroline-5-carboxylate <-> L-glutamate-5-semialdehyde in the mitochondrion. SPONTPRO-RXN, no gene assigned.
- NAD+ + D-threo-isocitrate -> NADH + CO2 + 2-oxoglutarate in the mitochondrion. ISOCITRATE-DEHYDROGENASE-NAD+-RXN, encoded by GLYMA.10G058100 or GLYMA.13G144900 or GLYMA.11G084000 or GLYMA.02G042100 or GLYMA.14G001900 or GLYMA.16G118900.
- 4-AMINO-BUTYRATE_m + pyruvate -> L-alanine + succinate semialdehyde in the mitochondrion. 4-aminobutyrate--pyruvate transaminase, no gene assigned.
- H+ + pyruvate + Enzyme-N6-lipoyl-L-lysine_m -> CO2 + Enzyme-N6-S-acetyldihydrolipoyl-L-lysine_m in the mitochondrion. RXN0-1134, encoded by GLYMA.18G130600 or GLYMA.02G294500 or GLYMA.16G018300 or GLYMA.14G020200 or GLYMA.01G038000 or GLYMA.18G130500 or GLYMA.14G186900 or GLYMA.05G141000 or GLYMA.07G049600 or GLYMA.14G092100 or GLYMA.02G026800 or GLYMA.19G141500 or GLYMA.08G096300 or GLYMA.08G292800 or GLYMA.17G231400 or GLYMA.19G260000 or GLYMA.03G261000.
- coenzyme A + Enzyme-N6-S-acetyldihydrolipoyl-L-lysine_m -> acetyl-CoA + Enzyme-N6-dihydrolipoyl-L-lysine_m in the mitochondrion. RXN0-1133, encoded by GLYMA.10G215400 or GLYMA.10G201000 or GLYMA.20G114500 or GLYMA.01G081900 or GLYMA.20G189500 or GLYMA.20G176300 or GLYMA.16G004400 or GLYMA.07G035000.
- NAD+ + Enzyme-N6-dihydrolipoyl-L-lysine_m -> H+ + NADH + Enzyme-N6-lipoyl-L-lysine_m in the mitochondrion. dihydrolipoyl dehydrogenase, encoded by GLYMA.19G024900.
- H2O + N-formylkynurenine -> H+ + Formate + L-kynurenine in the cytosol. ARYLFORMAMIDASE-RXN, encoded by GLYMA.11G000800 or GLYMA.20G126800 or GLYMA.10G263400 or GLYMA.04G140300 or GLYMA.20G126900 or GLYMA.10G263300.
- ATP + L-ASPARTATE_p -> ADP + L-aspartyl-4-phosphate in the plastid. ASPARTATEKIN-RXN, encoded by GLYMA.16G147300 or GLYMA.19G102100 or GLYMA.08G107800 or GLYMA.18G002900 or GLYMA.02G066100 or GLYMA.16G049300 or GLYMA.05G151100.
- NADPH + H+ + L-aspartyl-4-phosphate -> NADP + phosphate + L-aspartate-semialdehyde in the plastid. ASPARTATE-SEMIALDEHYDE-DEHYDROGENASE-RXN, encoded by GLYMA.05G240700 or GLYMA.08G047800.
- NADPH + H+ + L-aspartate-semialdehyde -> NADP + L-homoserine in the plastid. HOMOSERDEHYDROG_RXN_(NADP)_p, encoded by GLYMA.07G116600 or GLYMA.20G053200 or GLYMA.08G107800 or GLYMA.18G002900 or GLYMA.05G151100.
- ATP + L-homoserine -> H+ + ADP + O-phospho-L-homoserine in the plastid. HOMOSERKIN-RXN, encoded by GLYMA.02G311600 or GLYMA.14G001000.
- H2O + O-phospho-L-homoserine -> phosphate + L-Threonine in the plastid. THRESYN-RXN, encoded by GLYMA.17G052000 or GLYMA.13G347100 or GLYMA.15G027000.
- L-Threonine -> 2-oxobutanoate + ammonium in the plastid. THREDEHYD-RXN, encoded by GLYMA.13G148600 or GLYMA.10G064000.
- H+ + NADH + L-aspartate-semialdehyde -> NAD+ + L-homoserine in the plastid. HOMOSERDEHYDROG-RXN, encoded by GLYMA.07G116600 or GLYMA.20G053200 or GLYMA.08G107800 or GLYMA.18G002900 or GLYMA.05G151100.
- coenzyme A + ATP + citrate -> phosphate + acetyl-CoA + ADP + Oxaloacetate in the cytosol. ATP-CITRATE-PRO-S--LYASE-RXN, encoded by GLYMA.07G239700 or GLYMA.03G228900 or GLYMA.08G159900 or GLYMA.15G140200 or GLYMA.15G267000 or GLYMA.19G226100 or GLYMA.15G140300 or GLYMA.02G036300 or GLYMA.01G028900 or GLYMA.09G035600 or GLYMA.17G033600.
- H+ + H2O + ATP -> ammonium + ITP in the cytosol. ATP-DEAMINASE-RXN, encoded by GLYMA.01G119500 or GLYMA.03G055900 or GLYMA.13G071100 or GLYMA.18G127300 or GLYMA.13G071000 or GLYMA.12G142700 or GLYMA.08G295700.
- H2O + ATP -> H+ + diphosphate + AMP in the cytosol. ATP-PYROPHOSPHATASE-RXN, encoded by GLYMA.17G045000 or GLYMA.18G288200 or GLYMA.15G211400 or GLYMA.11G143900 or GLYMA.13G115000 or GLYMA.10G243200 or GLYMA.15G044300 or GLYMA.19G134900 or GLYMA.17G053900 or GLYMA.03G027600.
- H+ + phosphate + ADP -> H2O + ATP in the cytosol. ATPase_tx, no gene assigned. Closed in the default model.
- propanoyl-CoA + oxygen -> acryloyl-CoA + hydrogen peroxide in the peroxisome. Acyl_CoA_oxidase_x, no gene assigned.
- coenzyme A + ATP + Alpha-linolenate -> diphosphate + AMP + LINOLENOYL-COA_x in the peroxisome. Alpha-Linolenate_ACT, no gene assigned.
- 8 NAD+ + 8 H2O + 8 coenzyme A + LINOLENOYL-COA_x + 5 FAD -> 8 NADH + 3 H+ + 9 acetyl-CoA + 5 FADH2 in the peroxisome. Linolenoyl-CoA_oxi, no gene assigned.
- coenzyme A + ATP + arachidate -> diphosphate + AMP + arachidoyl-CoA in the peroxisome. Arachidate_ACT_x, no gene assigned.
- NAD+ + H2O + coenzyme A + arachidoyl-CoA + FAD -> NADH + acetyl-CoA + STEAROYL-COA_x + FADH2 in the peroxisome. Arachidoyl-CoA_oxi, no gene assigned.
- NAD+ + H2O + coenzyme A + STEAROYL-COA_x + FAD -> NADH + acetyl-CoA + FADH2 + PALMITYL-COA_x in the peroxisome. Stearoyl-CoA_oxi, no gene assigned.
- NAD+ + H2O + coenzyme A + FAD + PALMITYL-COA_x -> NADH + acetyl-CoA + FADH2 + myristoyl-CoA in the peroxisome. Palmityl-CoA_oxi, no gene assigned.
- 6 NAD+ + 6 H2O + 6 coenzyme A + 6 FAD + myristoyl-CoA -> 6 NADH + 7 acetyl-CoA + 6 FADH2 in the peroxisome. Tetradecanoyl-CoA_oxi, no gene assigned.
- H+ + NADH + oxygen + benzene -> NAD + cis-1,2-dihydrobenzene-1,2-diol in the cytosol. BENZENE-12-DIOXYGENASE-RXN, encoded by GLYMA.12G094000.
- H2O + 5',5'''-diadenosine triphosphate -> 2 H+ + ADP + AMP in the cytosol. BIS5-ADENOSYL-TRIPHOSPHATASE-RXN, encoded by GLYMA.11G201800.
- 7 NAD+ + 7 H2O + 8 coenzyme A + ATP + 7 oxygen + Palmitate -> 7 NADH + 7 H+ + diphosphate + 8 acetyl-CoA + AMP + 7 hydrogen peroxide in the peroxisome. Beta_Oxidation_x, no gene assigned.
- 2 H+ + ADP + carbamoyl-phosphate -> CO2 + ATP + ammonium in the mitochondrion. CARBAMATE-KINASE-RXN, no gene assigned.
- carbonic acid <-> CO2 + H2O in the cytosol. CARBODEHYDRAT-RXN, encoded by GLYMA.13G324400 or GLYMA.13G146100 or GLYMA.19G135900 or GLYMA.01G030500 or GLYMA.02G213700 or GLYMA.10G059400 or GLYMA.03G133600 or GLYMA.06G264600 or GLYMA.08G286700 or GLYMA.04G152000 or GLYMA.19G137100 or GLYMA.10G059200 or GLYMA.19G185900 or GLYMA.03G185600 or GLYMA.14G181400 or GLYMA.12G176000 or GLYMA.16G061000 or GLYMA.11G196600 or GLYMA.19G007700 or GLYMA.05G007100 or GLYMA.15G057700 or GLYMA.18G138400 or GLYMA.13G257200 or GLYMA.11G196700 or GLYMA.03G185500 or GLYMA.06G182700 or GLYMA.02G035000 or GLYMA.19G104800 or GLYMA.10G073400 or GLYMA.12G175800 or GLYMA.19G081100.
- H+ + L-arogenate -> CARBON-DIOXIDE_p + H2O + L-Phenylalanine in the plastid. CARBOXYCYCLOHEXADIENYL-DEHYDRATASE-RXN, encoded by GLYMA.13G309300 or GLYMA.13G319000 or GLYMA.12G181800 or GLYMA.12G085500 or GLYMA.11G189100 or GLYMA.U021400 or GLYMA.09G004200 or GLYMA.17G012600 or GLYMA.19G053000 or GLYMA.12G193000 or GLYMA.12G072500.
- H2O + cis-dienelactone -> H+ + 2-maleylacetate in the cytosol. CARBOXYMETHYLENEBUTENOLIDASE-RXN, encoded by GLYMA.17G018200 or GLYMA.13G210000 or GLYMA.06G325100 or GLYMA.04G256500.
- NADP+ + (-)-trans-carveol -> H+ + NADPH + R-(-)-carvone in the cytosol. CARVEOL-DEHYDROGENASE-RXN, encoded by GLYMA.04G174600 or GLYMA.06G190100 or GLYMA.04G003400 or GLYMA.04G003300.
- 2 hydrogen peroxide -> 2 H2O + oxygen in the peroxisome. CATAL-RXN, encoded by GLYMA.17G261700 or GLYMA.14G223500 or GLYMA.06G017900 or GLYMA.04G017500.
- oxygen + 2 catechol -> 2 H2O + 2 1,2-benzoquinone in the cytosol. CATECHOL-OXIDASE-RXN, encoded by GLYMA.15G071200 or GLYMA.13G242400 or GLYMA.15G071100 or GLYMA.04G121700 or GLYMA.15G071000 or GLYMA.18G225000 or GLYMA.01G139800 or GLYMA.13G242300 or GLYMA.18G225100 or GLYMA.06G270400 or GLYMA.13G183200 or GLYMA.07G193600 or GLYMA.13G183000 or GLYMA.13G183500 or GLYMA.11G151500.
- H2O + CDP-glycerol -> 2 H+ + sn-glycerol 3-phosphate + CMP in the cytosol. CDP-GLYCEROL-PYROPHOSPHATASE-RXN, encoded by GLYMA.06G176400 or GLYMA.05G042300 or GLYMA.17G125000 or GLYMA.06G176500.
- ATP + CDP <-> ADP + CTP in the mitochondrion. CDPKIN-RXN, encoded by GLYMA.05G045200 or GLYMA.07G115900 or GLYMA.03G109500 or GLYMA.17G127400.
- UDP-D-glucose -> H+ + UDP + (1,4-beta-D-glucosyl)n in the cytosol. CELLULOSE_SYNTHASE_UDP_FORMING_RXN_c, encoded by GLYMA.02G301300 or GLYMA.05G187300 or GLYMA.12G237000 or GLYMA.17G072200 or GLYMA.04G063800 or GLYMA.07G202000 or GLYMA.01G014000 or GLYMA.13G126000 or GLYMA.14G012800 or GLYMA.14G012900 or GLYMA.09G208200 or GLYMA.02G301200 or GLYMA.15G157100 or GLYMA.04G255400 or GLYMA.09G051100 or GLYMA.08G088400 or GLYMA.08G330700 or GLYMA.18G098100 or GLYMA.12G192000 or GLYMA.02G080900 or GLYMA.08G117500 or GLYMA.06G316700 or GLYMA.10G189300 or GLYMA.06G225500 or GLYMA.06G069600 or GLYMA.04G142700 or GLYMA.16G165900 or GLYMA.04G153700 or GLYMA.13G174300 or GLYMA.13G202500 or GLYMA.02G205800 or GLYMA.06G324300 or GLYMA.12G192100 or GLYMA.12G096900 or GLYMA.15G275000 or GLYMA.04G067900 or GLYMA.08G330600 or GLYMA.09G103000 or GLYMA.10G223500 or GLYMA.06G065000 or GLYMA.06G307900 or GLYMA.12G191700 or GLYMA.10G039600 or GLYMA.16G081000 or GLYMA.06G225400 or GLYMA.12G191800 or GLYMA.12G191500 or GLYMA.06G316800 or GLYMA.08G145600 or GLYMA.05G160000 or GLYMA.13G310300 or GLYMA.04G173700 or GLYMA.11G151800.
- NADP+ + 5beta;-cholestan-3-one -> H+ + NADPH + cholest-4-en-3-one in the cytosol. CHOLESTENONE-5-BETA-REDUCTASE-RXN, encoded by GLYMA.06G044600 or GLYMA.14G087400 or GLYMA.07G242400 or GLYMA.11G178800 or GLYMA.18G063300.
- NADP+ + cinnamyl alcohol -> H+ + NADPH + cinnamaldehyde in the cytosol. CINNAMYL-ALCOHOL-DEHYDROGENASE-RXN, encoded by GLYMA.20G128600 or GLYMA.01G020900 or GLYMA.08G275700 or GLYMA.09G201100 or GLYMA.16G096300 or GLYMA.09G201200 or GLYMA.18G177000 or GLYMA.08G276100 or GLYMA.08G320900 or GLYMA.10G262400 or GLYMA.01G021000 or GLYMA.07G175200 or GLYMA.18G091300 or GLYMA.08G280500 or GLYMA.12G019900 or GLYMA.12G019800 or GLYMA.18G091500.
- NADP+ + coenzyme A + cinnamaldehyde -> H+ + NADPH + (E)-cinnamoyl-CoA in the cytosol. CINNAMOYL-COA-REDUCTASE-RXN, encoded by GLYMA.15G125100 or GLYMA.11G164700 or GLYMA.18G057900 or GLYMA.13G369800 or GLYMA.08G218100 or GLYMA.07G023700 or GLYMA.15G003600 or GLYMA.19G006900 or GLYMA.07G026300 or GLYMA.08G270600 or GLYMA.19G007200 or GLYMA.14G197600 or GLYMA.09G205700 or GLYMA.02G230500 or GLYMA.05G006600 or GLYMA.01G017100.
- oxygen + H2O + cinnamaldehyde -> H+ + hydrogen peroxide + trans-cinnamate in the cytosol. RXN-8089, encoded by GLYMA.02G272200 or GLYMA.14G045100 or GLYMA.02G272400.
- ATP + CMP -> ADP + CDP in the plastid. Deoxycytidylate kinase, encoded by GLYMA.03G102700 or GLYMA.07G121000.
- ATP + CDP <-> ADP + CTP in the plastid. CDPKIN-RXN, encoded by GLYMA.05G045200 or GLYMA.07G115900 or GLYMA.03G109500 or GLYMA.17G127400.
- diphosphate -> CTP + RNA-processing-cost_c in the cytosol. CMP_biomass, no gene assigned. Closed in the default model.
- NADP+ + 4,5beta;-dihydrocortisone -> H+ + NADPH + cortisone in the cytosol. CORTISONE-BETA-REDUCTASE-RXN, encoded by GLYMA.06G044600 or GLYMA.14G087400 or GLYMA.07G242400 or GLYMA.11G178800 or GLYMA.18G063300.
- NAD + L-arogenate -> NADH + CO2 + L-Tyrosine in the cytosol. CYCLOHEXADIENYL-DEHYDROGENASE-RXN, encoded by GLYMA.02G260900.
- oxygen + L-Tyrosine -> H2O + dopaquinone in the cytosol. MONOPHENOL-MONOOXYGENASE-RXN, encoded by GLYMA.07G193400 or GLYMA.13G183500 or GLYMA.13G242000 or GLYMA.07G193300 or GLYMA.07G193500 or GLYMA.07G193600 or GLYMA.07G193200 or GLYMA.13G183000.
- dopaquinone + leucodopachrome -> L-dopa + L-dopachrome in the cytosol. RXN-11369, no gene assigned.
- oxygen + 2 L-dopa -> 2 H2O + 2 dopaquinone in the cytosol. L-dopa oxidase, encoded by GLYMA.07G193400 or GLYMA.13G183500 or GLYMA.13G242000 or GLYMA.07G193300 or GLYMA.07G193500 or GLYMA.07G193600 or GLYMA.07G193200 or GLYMA.13G183000.
- dopaquinone -> H+ + leucodopachrome in the cytosol. RXN-8483, no gene assigned.
- H+ + leucodopachrome + betalamate -> H2O + betanidin in the cytosol. RXN-8478, no gene assigned.
- UDP-alpha;-D-glucose + leucodopachrome -> H+ + UDP + cyclo-dopa 5-O-glucoside in the cytosol. RXN-8481, encoded by GLYMA.14G043600 or GLYMA.14G043800 or GLYMA.14G043700 or GLYMA.02G273400 or GLYMA.15G032000.
- H+ + betalamate + cyclo-dopa 5-O-glucoside -> H2O + betanin in the cytosol. RXN-8482, no gene assigned.
- oxygen + L-dopa -> H+ + 4,5-seco-dopa in the cytosol. DOPA dioxygenase, encoded by GLYMA.09G157000 or GLYMA.16G207700 or GLYMA.09G157100 or GLYMA.16G207800 or GLYMA.20G214400 or GLYMA.09G156900.
- 4,5-seco-dopa -> H+ + H2O + betalamate in the cytosol. RXN-8461, no gene assigned.
- betalamate + dopamine -> H+ + H2O + miraxanthin V in the cytosol. RXN-8486, no gene assigned.
- L-Tyrosine + betalamate -> H+ + H2O + portulacaxanthin II in the cytosol. RXN-8487, no gene assigned.
- L-dopa + betalamate -> H+ + H2O + dopaxanthin in the cytosol. RXN-8491, no gene assigned.
- H+ + L-dopa -> CO2 + dopamine in the cytosol. RXN66-221, encoded by GLYMA.15G128000 or GLYMA.09G021700 or GLYMA.07G059000.
- (4-hydroxyphenyl)acetaldehyde + dopamine -> H2O + (S)-norcoclaurine in the cytosol. S-NORLAUDANOSOLINE-SYNTHASE-RXN, encoded by GLYMA.18G184600 or GLYMA.12G017100 or GLYMA.18G184700.
- L-dopachrome <-> 5,6-dihydroxyindole-2-carboxylate in the cytosol. DOPACHROME-DELTA-ISOMERASE-RXN, encoded by GLYMA.18G207400 or GLYMA.03G046300 or GLYMA.18G207200 or GLYMA.03G046200 or GLYMA.01G126200 or GLYMA.18G207300 or GLYMA.07G156500 or GLYMA.13G100900 or GLYMA.01G126000.
- H+ + L-dopachrome -> CO2 + 5,6-dihydroxyindole in the cytosol. RXN-11403, no gene assigned.
- oxygen + 2 L-Tyrosine -> 2 L-dopa in the cytosol. L-tyrosine monooxygenase, encoded by GLYMA.07G193400 or GLYMA.13G183500 or GLYMA.13G242000 or GLYMA.07G193300 or GLYMA.07G193500 or GLYMA.07G193600 or GLYMA.07G193200 or GLYMA.13G183000.
- ATP + L-Tyrosine + TYR-tRNAs_c -> diphosphate + AMP + L-tyrosyl-tRNAtyr in the cytosol. TYROSINE--TRNA-LIGASE-RXN, encoded by GLYMA.01G176800 or GLYMA.14G202100 or GLYMA.02G234500 or GLYMA.11G065500 or GLYMA.12G009400.
- Protein-polymerisation-cost_c + Protein-processing-cost_c + Protein-tranlocation-cost_c + L-tyrosyl-tRNAtyr -> TYR-tRNAs_c in the cytosol. pTYR_biomass, no gene assigned.
- H+ + L-Tyrosine -> CO2 + tyramine in the cytosol. TYROSINE-DECARBOXYLASE-RXN, encoded by GLYMA.15G128000 or GLYMA.09G021700 or GLYMA.07G059000 or GLYMA.19G169100 or GLYMA.03G167900.
- oxygen + H2O + tyramine -> hydrogen peroxide + ammonium + (4-hydroxyphenyl)acetaldehyde in the cytosol. tyramine oxidase, no gene assigned.
- H+ + NADH + (4-hydroxyphenyl)acetaldehyde -> NAD + 4-tyrosol in the cytosol. tyrosol dehydrogenase, no gene assigned.
- NADPH + oxygen + L-Tyrosine -> NADP+ + H2O + N-hydroxy-L-tyrosine in the cytosol. tyrosine N-monooxygenase, no gene assigned.
- H+ + NADPH + oxygen + N-hydroxy-L-tyrosine -> NADP+ + H2O + N,N-dihydroxy-L-tyrosine in the cytosol. tyrosine N-monooxygenase, no gene assigned.
- H+ + N,N-dihydroxy-L-tyrosine -> CO2 + H2O + (Z)-[(4-hydroxyphenyl)acetaldehyde oxime] in the cytosol. N,N-dihydroxy-L-tyrosine carboxy-lyase, no gene assigned.
- (Z)-[(4-hydroxyphenyl)acetaldehyde oxime] -> H2O + 4-hydroxyphenylacetonitrile in the cytosol. RXN-12240, no gene assigned.
- H+ + NADPH + oxygen + 4-hydroxyphenylacetonitrile -> NADP+ + H2O + (S)-4-hydroxymandelonitrile in the cytosol. hydroxyphenylacetonitrile 2-monooxygenase, no gene assigned.
- (S)-4-hydroxymandelonitrile -> hydrogen cyanide + 4-hydroxybenzaldehyde in the cytosol. HYDROXYMANDELONITRILE-LYASE-RXN, encoded by GLYMA.04G163900.
- (S)-4-hydroxymandelonitrile + UDP-alpha;-D-glucose -> H+ + UDP + dhurrin in the cytosol. RXN-743, encoded by GLYMA.07G175800 or GLYMA.08G244500 or GLYMA.08G244600 or GLYMA.18G016100 or GLYMA.18G265800 or GLYMA.08G244000 or GLYMA.05G055400 or GLYMA.17G137500.
- H2O + dhurrin -> (S)-4-hydroxymandelonitrile + beta;-D-glucose in the cytosol. RXN-9588, no gene assigned.
- oxygen + cysteamine -> H+ + hypotaurine in the cytosol. CYSTEAMINE-DIOXYGENASE-RXN, encoded by GLYMA.15G207700 or GLYMA.12G128900 or GLYMA.17G187300 or GLYMA.19G115600 or GLYMA.14G176800 or GLYMA.06G208100 or GLYMA.06G276400 or GLYMA.19G115300 or GLYMA.13G290000 or GLYMA.16G037600 or GLYMA.02G208600 or GLYMA.13G228800 or GLYMA.12G211700 or GLYMA.15G083700 or GLYMA.04G156900 or GLYMA.09G240100 or GLYMA.19G020500 or GLYMA.18G256400 or GLYMA.13G064300.
- H+ + H2O + 2'-deoxycytidine -> ammonium + 2'-deoxyuridine in the cytosol. CYTIDEAM-RXN, encoded by GLYMA.05G222300 or GLYMA.04G154700 or GLYMA.08G029000 or GLYMA.07G129300.
- ATP + 2'-deoxyuridine -> H+ + ADP + dUMP in the cytosol. DURIDKI-RXN, encoded by GLYMA.04G256800 or GLYMA.06G324700 or GLYMA.13G025800 or GLYMA.15G116000 or GLYMA.20G059200 or GLYMA.09G011500.
- NADH + 2 FERRICYTOCHROME-B5_c -> NAD + H+ + 2 FERROCYTOCHROME-B5_c in the cytosol. CYTOCHROME_B5_REDUCTASE_RXN_c, encoded by GLYMA.05G008100 or GLYMA.12G009100 or GLYMA.08G228300 or GLYMA.09G227600 or GLYMA.17G116400 or GLYMA.19G119000 or GLYMA.15G220800 or GLYMA.03G006900 or GLYMA.20G057600.
- ATP + D-ribulose -> H+ + ADP + D-ribulose 5-phosphate in the cytosol. D-RIBULOKIN-RXN, no gene assigned.
- NAD + xylitol -> H+ + NADH + D-xylulose in the cytosol. D-XYLULOSE-REDUCTASE-RXN, encoded by GLYMA.17G107900.
- ATP + D-xylulose -> H+ + ADP + D-xylulose 5-phosphate in the cytosol. XYLULOKIN-RXN, encoded by GLYMA.06G090400 or GLYMA.04G088400.
- ATP + dADP <-> ADP + dATP in the mitochondrion. DADPKIN-RXN, encoded by GLYMA.07G115900 or GLYMA.03G109500.
- ATP + dADP <-> ADP + dATP in the plastid. DADPKIN-RXN, encoded by GLYMA.07G115900 or GLYMA.03G109500.
- ATP + 2 D-alanine -> H+ + phosphate + ADP + D-alanyl-D-alanine in the cytosol. DALADALALIG-RXN, encoded by GLYMA.09G279500 or GLYMA.18G209600.
- ATP + dCDP <-> ADP + dCTP in the mitochondrion. DCDPKIN-RXN, encoded by GLYMA.07G115900 or GLYMA.03G109500.
- ATP + dCDP <-> ADP + dCTP in the plastid. DCDPKIN-RXN, encoded by GLYMA.07G115900 or GLYMA.03G109500.
- H2O + D-cysteine -> pyruvate + ammonium + hydrogen sulfide in the cytosol. DCYSDESULF-RXN, encoded by GLYMA.11G244400 or GLYMA.05G248600.
- 2-dehydro-3-deoxy-D-galactonate 6-phosphate -> pyruvate + D-glyceraldehyde 3-phosphate in the cytosol. 2-dehydro-3-deoxy-6-phosphogalactonate aldolase, encoded by GLYMA.09G240200 or GLYMA.18G256300.
- ATP + 2'-deoxyadenosine -> H+ + ADP + dAMP in the cytosol. DEOXYADENOSINE-KINASE-RXN, encoded by GLYMA.04G256800 or GLYMA.06G324700.
- ATP + dAMP -> ADP + dADP in the cytosol. DEOXYADENYLATE-KINASE-RXN, encoded by GLYMA.02G076000 or GLYMA.16G158000 or GLYMA.10G187200 or GLYMA.20G203300.
- ATP + dADP <-> ADP + dATP in the cytosol. DADPKIN-RXN, encoded by GLYMA.07G115900 or GLYMA.03G109500.
- 2 H2O + dATP -> 2 H+ + 2 phosphate + dAMP in the cytosol. RXN-14195, no gene assigned.
- H2O + dATP -> H+ + phosphate + dADP in the cytosol. RXN-14214, no gene assigned.
- H2O + dADP -> H+ + phosphate + dAMP in the cytosol. RXN-14215, no gene assigned.
- H2O + dATP -> H+ + diphosphate + dAMP in the cytosol. RXN0-384, no gene assigned.
- ATP + 2'-deoxyguanosine -> H+ + ADP + dGMP in the cytosol. DEOXYGUANOSINE-KINASE-RXN, encoded by GLYMA.04G256800 or GLYMA.06G324700.
- ATP + dGDP <-> ADP + dGTP in the mitochondrion. DGDPKIN-RXN, encoded by GLYMA.07G115900 or GLYMA.03G109500.
- ATP + dGDP <-> ADP + dGTP in the plastid. DGDPKIN-RXN, encoded by GLYMA.07G115900 or GLYMA.03G109500.
- L,L-diaminopimelate <-> meso-diaminopimelate in the plastid. DIAMINOPIMEPIM-RXN, encoded by GLYMA.19G174300 or GLYMA.03G173400.
- H+ + meso-diaminopimelate -> CARBON-DIOXIDE_p + L-Lysine in the plastid. DIAMINOPIMDECARB-RXN, encoded by GLYMA.10G053600 or GLYMA.03G181200 or GLYMA.13G140700 or GLYMA.19G182000.
- 1.372 H2O + 1.372 ATP -> 1.372 H+ + 1.372 phosphate + 1.372 ADP + DNA-processing-cost_c in the cytosol. DNA_Processing_c, no gene assigned.
- ATP + dTDP <-> ADP + dTTP in the mitochondrion. DTDPKIN-RXN, encoded by GLYMA.07G115900 or GLYMA.03G109500.
- ATP + dTDP <-> ADP + dTTP in the plastid. DTDPKIN-RXN, encoded by GLYMA.07G115900 or GLYMA.03G109500.
- ATP + dUDP -> ADP + dUTP in the mitochondrion. DUDPKIN-RXN, encoded by GLYMA.07G115900 or GLYMA.03G109500.
- ATP + dUDP -> ADP + dUTP in the plastid. DUDPKIN-RXN, encoded by GLYMA.07G115900 or GLYMA.03G109500.
- coenzyme A + ATP + ddca -> diphosphate + AMP + LAUROYLCOA-CPD_x in the peroxisome. Dodecanoate_ACT_x, no gene assigned.
- 5 NAD+ + 5 H2O + 5 coenzyme A + 5 FAD + LAUROYLCOA-CPD_x -> 5 NADH + 6 acetyl-CoA + 5 FADH2 in the peroxisome. Lauroyl-CoA_oxi, no gene assigned.
- NADP+ + n-butanol <-> H+ + NADPH + butanal in the cytosol. ENZRXN-201-RXN, encoded by GLYMA.07G137200 or GLYMA.03G066800 or GLYMA.09G229500 or GLYMA.12G006800 or GLYMA.03G241400 or GLYMA.03G066600 or GLYMA.01G102500 or GLYMA.01G102900 or GLYMA.03G070100 or GLYMA.01G102600 or GLYMA.10G155300 or GLYMA.18G187600 or GLYMA.09G117300 or GLYMA.20G233000 or GLYMA.16G042000 or GLYMA.03G066700 or GLYMA.07G258200 or GLYMA.19G238900 or GLYMA.03G238800 or GLYMA.18G187900 or GLYMA.03G238900.
- butanal + norfuraneol -> H2O + (2E)-2-butylidene-4-hydroxy-5-methyl-3(2H)-furanone in the cytosol. RXN-9562, no gene assigned.
- H+ + NADPH + (2E)-2-butylidene-4-hydroxy-5-methyl-3(2H)-furanone -> NADP+ + 2-butyl-4-hydroxy-5-methyl-3(2H)-furanone in the cytosol. RXN-9565, encoded by GLYMA.19G008700 or GLYMA.19G008300 or GLYMA.19G008500 or GLYMA.19G008600 or GLYMA.16G073600.
- NAD + 17beta;-estradiol -> H+ + NADH + estrone in the cytosol. ESTRADIOL-17-BETA-DEHYDROGENASE-RXN, encoded by GLYMA.05G203300 or GLYMA.05G203400 or GLYMA.01G227900 or GLYMA.08G010800 or GLYMA.11G057800 or GLYMA.06G216900 or GLYMA.09G056500 or GLYMA.05G203200 or GLYMA.12G163000 or GLYMA.11G015100.
- H2O + FAD -> 2 H+ + AMP + FMN in the cytosol. FAD-PYROPHOSPHATASE-RXN, encoded by GLYMA.03G145000 or GLYMA.09G111000 or GLYMA.19G148100 or GLYMA.02G172600.
- oxygen + FADH2 -> H+ + hydrogen peroxide + FAD in the peroxisome. FAD, no gene assigned.
- H2O + formamide -> Formate + ammonium in the cytosol. FORMAMIDASE-RXN, encoded by GLYMA.17G161900.
- H+ + diphosphate + AMP -> ATP + palmitate in the cytosol. FattyAcid_biomass, no gene assigned. Closed in the default model.
- H+ + NADPH + oxygen + palmitate -> NADP+ + H2O + 16-hydroxypalmitate in the cytosol. RXN-1061, encoded by GLYMA.03G008100 or GLYMA.07G069500 or GLYMA.11G212000 or GLYMA.10G068500 or GLYMA.11G185700 or GLYMA.03G193500 or GLYMA.12G087200.
- H+ + NADPH + oxygen + 16-hydroxypalmitate -> NADP+ + H2O + 10,16-dihydroxypalmitate in the cytosol. RXN-1062, encoded by GLYMA.18G134000.
- 16-hydroxypalmitate + sinapoyl-CoA -> coenzyme A + 16-sinapoyloxypalmitate in the cytosol. RXN-13728, encoded by GLYMA.14G071600.
- NADP+ + 16-hydroxypalmitate -> H+ + NADPH + 16-oxo-palmitate in the cytosol. RXN-9802, encoded by GLYMA.U040400 or GLYMA.17G132100 or GLYMA.11G026800 or GLYMA.07G009900 or GLYMA.01G048900 or GLYMA.01G048800 or GLYMA.05G050100 or GLYMA.10G239800 or GLYMA.20G154800 or GLYMA.08G193100 or GLYMA.U040500 or GLYMA.13G350300 or GLYMA.02G108400 or GLYMA.15G024200.
- NADP+ + H2O + 16-oxo-palmitate -> 2 H+ + NADPH + hexadecanedioate in the cytosol. RXN-9803, no gene assigned.
- coenzyme A + ATP + palmitate -> palmitoyl-CoA + diphosphate + AMP in the cytosol. RXN-9623, encoded by GLYMA.11G017900 or GLYMA.01G225200 or GLYMA.05G216600 or GLYMA.10G010800 or GLYMA.13G010100 or GLYMA.12G146300 or GLYMA.03G221400 or GLYMA.11G122500 or GLYMA.20G060100 or GLYMA.19G059400 or GLYMA.14G149700 or GLYMA.13G079900 or GLYMA.07G161900 or GLYMA.07G116200 or GLYMA.12G047400 or GLYMA.03G092900 or GLYMA.08G022400 or GLYMA.06G112900 or GLYMA.20G060300 or GLYMA.19G218300 or GLYMA.20G007900 or GLYMA.05G087900 or GLYMA.02G010300 or GLYMA.10G092900.
- H2O + palmitoyl-CoA -> H+ + coenzyme A + palmitate in the cytosol. PALMITOYL-COA-HYDROLASE-RXN, encoded by GLYMA.18G246900 or GLYMA.02G139600 or GLYMA.18G232000 or GLYMA.18G232200 or GLYMA.07G205900 or GLYMA.09G260200 or GLYMA.03G009800 or GLYMA.07G071300 or GLYMA.09G246100 or GLYMA.18G232300 or GLYMA.18G232100 or GLYMA.03G197700 or GLYMA.11G014500 or GLYMA.01G231600.
- palmitoyl-CoA + 1-16:0-2-lysophosphatidylcholine <-> coenzyme A + 1,2-dipalmitoyl-phosphatidylcholine in the cytosol. 1-acylglycerophosphocholine O-acyltransferase, encoded by GLYMA.03G235600 or GLYMA.09G195000 or GLYMA.19G233400 or GLYMA.16G110900.
- H2O + 1,2-dipalmitoyl-phosphatidylcholine -> H+ + palmitate + 1-16:0-2-lysophosphatidylcholine in the cytosol. phospholipase A2, no gene assigned.
- H+ + palmitoyl-CoA + L-Serine -> CO2 + coenzyme A + 3-dehydrosphinganine in the cytosol. SERINE-C-PALMITOYLTRANSFERASE-RXN, encoded by GLYMA.17G239700 or GLYMA.16G146500 or GLYMA.14G085100 or GLYMA.02G065400.
- H+ + NADPH + 3-dehydrosphinganine -> NADP+ + sphinganine in the cytosol. 3-DEHYDROSPHINGANINE-REDUCTASE-RXN, encoded by GLYMA.12G174300 or GLYMA.05G090600 or GLYMA.13G207200 or GLYMA.15G105400.
- NADP+ + sphinganine -> H+ + NADPH + 3-dehydrosphinganine in the cytosol. RXN-12644, encoded by GLYMA.13G207200 or GLYMA.15G105400.
- H+ + NADPH + oxygen + sphinganine -> NADP+ + H2O + phytosphingosine in the cytosol. dihydrospingosine C-4 hydroxylase, encoded by GLYMA.02G106700 or GLYMA.20G172000 or GLYMA.10G219700 or GLYMA.01G046500.
- ATP + phytosphingosine -> H+ + ADP + phytosphingosine 1-phosphate in the cytosol. phytosphingosine kinase, no gene assigned.
- ATP + sphinganine -> H+ + ADP + sphinganine 1-phosphate in the cytosol. SPHINGANINE-KINASE-RXN, encoded by GLYMA.15G067800 or GLYMA.13G246000 or GLYMA.08G058400 or GLYMA.07G190900 or GLYMA.05G000200 or GLYMA.19G000300.
- sphinganine 1-phosphate -> palmitaldehyde + phosphoryl-ethanolamine in the cytosol. SPHINGANINE-1-PHOSPHATE-ALDOLASE-RXN, encoded by GLYMA.02G097200 or GLYMA.12G127800 or GLYMA.18G284300.
- NAD + coenzyme A + palmitaldehyde -> H+ + NADH + palmitoyl-CoA in the cytosol. 1.2.1.42-RXN, encoded by GLYMA.02G169100 or GLYMA.09G104800.
- NADP+ + palmitaldehyde -> H+ + NADPH + 2-trans-hexadecenal in the cytosol. 2-HEXADECENAL-REDUCTASE-RXN, encoded by GLYMA.10G287900 or GLYMA.12G227400 or GLYMA.13G272900.
- H2O + phosphoryl-ethanolamine -> phosphate + ethanolamine in the cytosol. RXN-7948, encoded by GLYMA.08G195100 or GLYMA.07G011900 or GLYMA.15G023100 or GLYMA.08G195000 or GLYMA.15G023000 or GLYMA.13G351600 or GLYMA.08G194900 or GLYMA.07G011800.
- ATP + ethanolamine -> H+ + phosphoryl-ethanolamine + ADP in the cytosol. ETHANOLAMINE-KINASE-RXN, encoded by GLYMA.02G078500 or GLYMA.01G112000 or GLYMA.14G073400 or GLYMA.06G216800 or GLYMA.06G309300 or GLYMA.10G221200 or GLYMA.13G189900 or GLYMA.04G148300 or GLYMA.20G170300 or GLYMA.04G132000.